Nucleotide interconversion in an organism or community that the file does not name
Subsystem of Pseudomonas_E_sp_S36_bc31_testmultiplegenomes (TheMEMOLab/SalmonMicrobialGenomeAtlas_SMGA), a genome-scale metabolic model of an organism or community that the file does not name. It holds 66 reactions and 45 genes.

1. Adenylate Kinase, EC 2.7.4.3
   AMP + ATP <-> 2 ADP  (cytosol)
   Genes: Pseudomonas_E_sp._S36_bc31__testmultiplegenomes.RAST.CDS.3006

2. adenylate kinase (Inorganic triphosphate), EC 2.7.4.3
   AMP + triphosphate(5-) <-> ADP + Diphosphate  (cytosol)
   Genes: Pseudomonas_E_sp._S36_bc31__testmultiplegenomes.RAST.CDS.3006

3. Adenylate Cyclase, EC 4.6.1.1
   ATP -> 3,5-cyclic AMP(1-) + Diphosphate  (cytosol)
   Genes: Pseudomonas_E_sp._S36_bc31__testmultiplegenomes.RAST.CDS.4456

4. 3, 5-Cyclic-Nucleotide Phosphodiesterase, EC 3.1.4.17, 3.1.4.53
   3,5-cyclic AMP(1-) + H2O -> AMP + H+  (cytosol)
   Genes: Pseudomonas_E_sp._S36_bc31__testmultiplegenomes.RAST.CDS.3618

5. ADPribose Diphosphatase, EC 3.6.1.13
   ADPribose + H2O -> AMP + 2 H+ + alpha-D-Ribose 5-phosphate  (cytosol)
   Genes: Pseudomonas_E_sp._S36_bc31__testmultiplegenomes.RAST.CDS.3620

6. AMP nucleosidase, EC 3.2.2.4
   AMP + H2O -> Adenine + alpha-D-Ribose 5-phosphate  (cytosol)
   Genes: Pseudomonas_E_sp._S36_bc31__testmultiplegenomes.RAST.CDS.5024

7. Ap4A hydrolase, EC 3.6.1.41
   P(1),P(4)-bis(5-adenosyl) tetraphosphate(4-) + H2O -> 2 ADP + 2 H+  (cytosol)
   Genes: Pseudomonas_E_sp._S36_bc31__testmultiplegenomes.RAST.CDS.4824

8. 3, 5-Bisphosphate Nucleotidase, EC 3.1.3.7, 3.1.3.97
   H2O + adenosine 3,5-bismonophosphate(4-) -> AMP + phosphate  (cytosol)
   Genes: Pseudomonas_E_sp._S36_bc31__testmultiplegenomes.RAST.CDS.3856

9. CMP nucleosidase, EC 3.2.2.10
   CMP + H2O -> cytosine + alpha-D-Ribose 5-phosphate  (cytosol)
   Genes: Pseudomonas_E_sp._S36_bc31__testmultiplegenomes.RAST.CDS.1718

10. Cytidylate Kinase (CMP), EC 2.7.4.14, 2.7.4.25
   ATP + CMP <-> ADP + CDP  (cytosol)
   Genes: Pseudomonas_E_sp._S36_bc31__testmultiplegenomes.RAST.CDS.6123

11. CDP diphosphohydrolase, irreversible
   CDP + H2O -> CMP + H+ + phosphate  (cytosol)
   Genes: Pseudomonas_E_sp._S36_bc31__testmultiplegenomes.RAST.CDS.3813

12. Nucleoside-Diphosphate Kinase (ATP:CDP), EC 2.7.4.6
   ATP + CDP <-> ADP + CTP  (cytosol)
   Genes: Pseudomonas_E_sp._S36_bc31__testmultiplegenomes.RAST.CDS.5427

13. dCTP deaminase, EC 3.5.4.13
   CTP + H2O + H+ -> Ammonium + UTP  (cytosol)
   Genes: Pseudomonas_E_sp._S36_bc31__testmultiplegenomes.RAST.CDS.2874

14. CTP Synthase (NH3), EC 6.3.4.2
   ATP + Ammonium + UTP -> ADP + CTP + 2 H+ + phosphate  (cytosol)
   Genes: Pseudomonas_E_sp._S36_bc31__testmultiplegenomes.RAST.CDS.2951

15. Nucleoside triphosphate pyrophosphorylase (ctp), EC 3.6.1.65, 3.6.1.8, 3.6.1.9
   CTP + H2O -> CMP + H+ + Diphosphate  (cytosol)
   Genes: Pseudomonas_E_sp._S36_bc31__testmultiplegenomes.RAST.CDS.5955

16. Nucleoside-Diphosphate Kinase (ATP:UDP), EC 2.7.4.6
   ATP + UDP <-> ADP + UTP  (cytosol)
   Genes: Pseudomonas_E_sp._S36_bc31__testmultiplegenomes.RAST.CDS.5427

17. Nucleoside triphosphate pyrophosphorylase (utp), EC 3.6.1.8, 3.6.1.9
   H2O + UTP -> H+ + Diphosphate + UMP  (cytosol)
   Genes: Pseudomonas_E_sp._S36_bc31__testmultiplegenomes.RAST.CDS.5955

18. UMP Kinase, EC 2.7.4.14, 2.7.4.22, 2.7.4.4
   ATP + UMP <-> ADP + UDP  (cytosol)
   Genes: Pseudomonas_E_sp._S36_bc31__testmultiplegenomes.RAST.CDS.2970

19. Ribonucleoside-Diphosphate Reductase (CDP), EC 1.17.4.1
   CDP + Reduced thioredoxin -> dCDP + H2O + Oxidized thioredoxin  (cytosol)
   Genes: Pseudomonas_E_sp._S36_bc31__testmultiplegenomes.RAST.CDS.5759 or Pseudomonas_E_sp._S36_bc31__testmultiplegenomes.RAST.CDS.5926

20. Cytidylate Kinase (dCMP), EC 2.7.4.13, 2.7.4.14, 2.7.4.25
   ATP + dCMP <-> ADP + dCDP  (cytosol)
   Genes: Pseudomonas_E_sp._S36_bc31__testmultiplegenomes.RAST.CDS.6123

21. Nucleoside-Diphosphate Kinase (ATP:dCDP), EC 2.7.4.6
   ATP + dCDP <-> ADP + dCTP  (cytosol)
   Genes: Pseudomonas_E_sp._S36_bc31__testmultiplegenomes.RAST.CDS.5427

22. dCTP deaminase, EC 3.5.4.13
   dCTP + H2O + H+ -> dUTP + Ammonium  (cytosol)
   Genes: Pseudomonas_E_sp._S36_bc31__testmultiplegenomes.RAST.CDS.2874

23. Nucleoside-Diphosphate Kinase (ATP:dUDP), EC 2.7.4.6
   ATP + dUDP <-> ADP + dUTP  (cytosol)
   Genes: Pseudomonas_E_sp._S36_bc31__testmultiplegenomes.RAST.CDS.5427

24. Gp4G hydrolase
   P1,P4-Bis(5-guanosyl) tetraphosphate + H2O -> 2 GDP + 2 H+  (cytosol)
   Genes: Pseudomonas_E_sp._S36_bc31__testmultiplegenomes.RAST.CDS.4824

25. Inosine hydrolase, EC 3.2.2.1, 3.2.2.2, 3.2.2.8
   H2O + Inosine -> Hypoxanthine + D-ribose  (cytosol)
   Genes: Pseudomonas_E_sp._S36_bc31__testmultiplegenomes.RAST.CDS.2011

26. hypoxanthine dehydrogenase, EC 1.17.1.4
   H2O + Hypoxanthine + NAD+ -> H+ + NADH + Xanthine  (cytosol)
   Genes: Pseudomonas_E_sp._S36_bc31__testmultiplegenomes.RAST.CDS.2211 or Pseudomonas_E_sp._S36_bc31__testmultiplegenomes.RAST.CDS.1817 or Pseudomonas_E_sp._S36_bc31__testmultiplegenomes.RAST.CDS.2210 or Pseudomonas_E_sp._S36_bc31__testmultiplegenomes.RAST.CDS.2210

27. UDP diphosphohydrolase, irreversible
   H2O + UDP -> H+ + phosphate + UMP  (cytosol)
   Genes: Pseudomonas_E_sp._S36_bc31__testmultiplegenomes.RAST.CDS.3813

28. Nucleoside-Diphosphate Kinase (ATP:GDP), EC 2.7.4.6
   ATP + GDP <-> ADP + GTP  (cytosol)
   Genes: Pseudomonas_E_sp._S36_bc31__testmultiplegenomes.RAST.CDS.5427

29. Nucleoside-Diphosphate Kinase (ATP:DIDP), EC 2.7.4.6
   ATP + dIDP <-> ADP + dITP(4-)  (cytosol)
   Genes: Pseudomonas_E_sp._S36_bc31__testmultiplegenomes.RAST.CDS.5427

30. Nucleoside Triphosphate Pyrophosphorylase (dITP), EC 3.6.1.-, 3.6.1.66
   dITP(4-) + H2O -> 2-deoxyinosine 5-phosphate(2-) + H+ + Diphosphate  (cytosol)
   Genes: Pseudomonas_E_sp._S36_bc31__testmultiplegenomes.RAST.CDS.4770

31. Nucleoside-Diphosphate Kinase (ATP:IDP), EC 2.7.4.6
   ATP + IDP(3-) <-> ADP + ITP(3-)  (cytosol)
   Genes: Pseudomonas_E_sp._S36_bc31__testmultiplegenomes.RAST.CDS.5427

32. Nucleoside Triphosphate Pyrophosphorylase (ITP), EC 3.6.1.-, 3.6.1.8, 3.6.1.9
   H2O + ITP(3-) -> H+ + IMP + Diphosphate  (cytosol)
   Genes: Pseudomonas_E_sp._S36_bc31__testmultiplegenomes.RAST.CDS.4770

33. Adenylosuccinate Synthase, EC 6.3.4.4
   L-aspartate + GTP + IMP -> N6-(1,2-Dicarboxyethyl)-AMP + GDP + 2 H+ + phosphate  (cytosol)
   Genes: Pseudomonas_E_sp._S36_bc31__testmultiplegenomes.RAST.CDS.3583

34. IMP Dehydrogenase, EC 1.1.1.205
   H2O + IMP + NAD+ -> H+ + NADH + Xanthosine 5-phosphate  (cytosol)
   Genes: Pseudomonas_E_sp._S36_bc31__testmultiplegenomes.RAST.CDS.5445

35. GMP Synthase, EC 6.3.5.2
   ATP + L-glutamine + H2O + Xanthosine 5-phosphate -> AMP + L-glutamate + GMP + 2 H+ + Diphosphate  (cytosol)
   Genes: Pseudomonas_E_sp._S36_bc31__testmultiplegenomes.RAST.CDS.5446 or Pseudomonas_E_sp._S36_bc31__testmultiplegenomes.RAST.CDS.5446

36. Guanylate Kinase (GMP:ATP), EC 2.7.4.8
   ATP + GMP <-> ADP + GDP  (cytosol)
   Genes: Pseudomonas_E_sp._S36_bc31__testmultiplegenomes.RAST.CDS.4385

37. guanylate kinase (GMPdATP), EC 2.7.4.8
   dATP + GMP <-> dADP + GDP  (cytosol)
   Genes: Pseudomonas_E_sp._S36_bc31__testmultiplegenomes.RAST.CDS.4385

38. Nucleoside-Diphosphate Kinase (ATP:dADP), EC 2.7.4.6
   ATP + dADP <-> ADP + dATP  (cytosol)
   Genes: Pseudomonas_E_sp._S36_bc31__testmultiplegenomes.RAST.CDS.5427

39. ATP:AMP Phosphotransferase Ec:2.7.4.11
   ATP + dAMP(2-) <-> ADP + dADP  (cytosol)
   Genes: Pseudomonas_E_sp._S36_bc31__testmultiplegenomes.RAST.CDS.3006

40. 5-Nucleotidase (GMP), EC 3.1.3.5
   GMP + H2O -> Guanosine + phosphate  (cytosol)
   Genes: Pseudomonas_E_sp._S36_bc31__testmultiplegenomes.RAST.CDS.2941 or Pseudomonas_E_sp._S36_bc31__testmultiplegenomes.RAST.CDS.6206 or (Pseudomonas_E_sp._S36_bc31__testmultiplegenomes.RAST.CDS.4487 or Pseudomonas_E_sp._S36_bc31__testmultiplegenomes.RAST.CDS.1656 or Pseudomonas_E_sp._S36_bc31__testmultiplegenomes.RAST.CDS.2941)

41. Guanosine ribohydrolase, EC 3.2.2.1, 3.2.2.8
   Guanosine + H2O -> Guanine + D-ribose  (cytosol)
   Genes: Pseudomonas_E_sp._S36_bc31__testmultiplegenomes.RAST.CDS.2011

42. 5-Nucleotidase (XMP), EC 3.1.3.5
   H2O + Xanthosine 5-phosphate -> phosphate + xanthosine  (cytosol)
   Genes: Pseudomonas_E_sp._S36_bc31__testmultiplegenomes.RAST.CDS.2941 or Pseudomonas_E_sp._S36_bc31__testmultiplegenomes.RAST.CDS.6206 or (Pseudomonas_E_sp._S36_bc31__testmultiplegenomes.RAST.CDS.2941 or Pseudomonas_E_sp._S36_bc31__testmultiplegenomes.RAST.CDS.1656 or Pseudomonas_E_sp._S36_bc31__testmultiplegenomes.RAST.CDS.4487)

43. Xanthosine hydrolase, EC 3.2.2.1
   H2O + xanthosine -> D-ribose + Xanthine  (cytosol)
   Genes: Pseudomonas_E_sp._S36_bc31__testmultiplegenomes.RAST.CDS.2011

44. 5-Nucleotidase (dAMP), EC 3.1.3.5, 3.1.3.89
   dAMP(2-) + H2O -> 2-deoxyadenosine + phosphate  (cytosol)
   Genes: Pseudomonas_E_sp._S36_bc31__testmultiplegenomes.RAST.CDS.6206 or Pseudomonas_E_sp._S36_bc31__testmultiplegenomes.RAST.CDS.2941 or (Pseudomonas_E_sp._S36_bc31__testmultiplegenomes.RAST.CDS.2941 or Pseudomonas_E_sp._S36_bc31__testmultiplegenomes.RAST.CDS.1656 or Pseudomonas_E_sp._S36_bc31__testmultiplegenomes.RAST.CDS.4487)

45. Deoxyadenosine Deaminase, EC 3.5.4.4
   2-deoxyadenosine + H2O + H+ -> Deoxyinosine + Ammonium  (cytosol)
   Genes: Pseudomonas_E_sp._S36_bc31__testmultiplegenomes.RAST.CDS.3418

46. 5-Nucleotidase (AMP), EC 3.1.3.5
   AMP + H2O -> Adenosine + phosphate  (cytosol)
   Genes: Pseudomonas_E_sp._S36_bc31__testmultiplegenomes.RAST.CDS.3858 or Pseudomonas_E_sp._S36_bc31__testmultiplegenomes.RAST.CDS.2941 or Pseudomonas_E_sp._S36_bc31__testmultiplegenomes.RAST.CDS.6206

47. nucleoside-triphosphatase (GTP), EC 3.6.1.15, 3.6.1.5, 3.6.5.1
   GTP + H2O -> GDP + H+ + phosphate  (cytosol)
   Genes: Pseudomonas_E_sp._S36_bc31__testmultiplegenomes.RAST.CDS.3598

48. Nucleoside Triphosphate Pyrophosphorylase (XTP), EC 3.6.1.-, 3.6.1.66
   H2O + XTP -> H+ + Diphosphate + Xanthosine 5-phosphate  (cytosol)
   Genes: Pseudomonas_E_sp._S36_bc31__testmultiplegenomes.RAST.CDS.4770

49. Nucleoside triphosphate pyrophosphorylase (atp), EC 3.6.1.8, 3.6.1.9
   ATP + H2O -> AMP + H+ + Diphosphate  (cytosol)
   Genes: Pseudomonas_E_sp._S36_bc31__testmultiplegenomes.RAST.CDS.5955 or Pseudomonas_E_sp._S36_bc31__testmultiplegenomes.RAST.CDS.1512

50. guanosine-3,5-bis(diphosphate) 3-diphosphatase, EC 3.1.7.2
   H2O + Guanosine 3,5-bis(diphosphate) -> GDP + Diphosphate  (cytosol)
   Genes: Pseudomonas_E_sp._S36_bc31__testmultiplegenomes.RAST.CDS.4383

51. Ribonucleoside-Diphosphate Reductase (ADP), EC 1.17.4.1
   ADP + Reduced thioredoxin -> dADP + H2O + Oxidized thioredoxin  (cytosol)
   Genes: Pseudomonas_E_sp._S36_bc31__testmultiplegenomes.RAST.CDS.5759 or Pseudomonas_E_sp._S36_bc31__testmultiplegenomes.RAST.CDS.5926

52. Ribonucleoside-Diphosphate Reductase (GDP), EC 1.17.4.1
   GDP + Reduced thioredoxin -> dGDP + H2O + Oxidized thioredoxin  (cytosol)
   Genes: (Pseudomonas_E_sp._S36_bc31__testmultiplegenomes.RAST.CDS.4497 or Pseudomonas_E_sp._S36_bc31__testmultiplegenomes.RAST.CDS.6105 or Pseudomonas_E_sp._S36_bc31__testmultiplegenomes.RAST.CDS.5 or Pseudomonas_E_sp._S36_bc31__testmultiplegenomes.RAST.CDS.5944) or Pseudomonas_E_sp._S36_bc31__testmultiplegenomes.RAST.CDS.5759 or Pseudomonas_E_sp._S36_bc31__testmultiplegenomes.RAST.CDS.5926

53. Deoxyguanylate Kinase (dGMP:ATP), EC 2.7.4.12, 2.7.4.13, 2.7.4.8
   ATP + dGMP <-> ADP + dGDP  (cytosol)
   Genes: Pseudomonas_E_sp._S36_bc31__testmultiplegenomes.RAST.CDS.4385

54. Nucleoside-Diphosphate Kinase (ATP:dGDP), EC 2.7.4.6
   ATP + dGDP <-> ADP + dGTP  (cytosol)
   Genes: Pseudomonas_E_sp._S36_bc31__testmultiplegenomes.RAST.CDS.5427

55. Nucleoside triphosphate pyrophosphorylase (dgtp), EC 3.6.1.-, 3.6.1.19, 3.6.1.9
   dGTP + H2O -> dGMP + H+ + Diphosphate  (cytosol)
   Genes: Pseudomonas_E_sp._S36_bc31__testmultiplegenomes.RAST.CDS.5955

56. 5-Nucleotidase (dGMP), EC 3.1.3.5, 3.1.3.89
   dGMP + H2O -> Deoxyguanosine + phosphate  (cytosol)
   Genes: (Pseudomonas_E_sp._S36_bc31__testmultiplegenomes.RAST.CDS.2941 or Pseudomonas_E_sp._S36_bc31__testmultiplegenomes.RAST.CDS.1656 or Pseudomonas_E_sp._S36_bc31__testmultiplegenomes.RAST.CDS.4487) or Pseudomonas_E_sp._S36_bc31__testmultiplegenomes.RAST.CDS.2941 or Pseudomonas_E_sp._S36_bc31__testmultiplegenomes.RAST.CDS.6206

57. ribonucleoside-diphosphate reductase (GDP) (glutaredoxin)
   GDP + glutaredoxin (reduced) -> dGDP + glutaredoxin (oxidized) + H2O  (cytosol)
   Genes: Pseudomonas_E_sp._S36_bc31__testmultiplegenomes.RAST.CDS.3807

58. Ribonucleoside-Diphosphate Reductase (UDP), EC 1.17.4.1
   Reduced thioredoxin + UDP -> dUDP + H2O + Oxidized thioredoxin  (cytosol)
   Genes: Pseudomonas_E_sp._S36_bc31__testmultiplegenomes.RAST.CDS.5759 or Pseudomonas_E_sp._S36_bc31__testmultiplegenomes.RAST.CDS.5926

59. ATP:dUMP Phosphotransferase
   ATP + dUMP <-> ADP + dUDP  (cytosol)
   Genes: Pseudomonas_E_sp._S36_bc31__testmultiplegenomes.RAST.CDS.6028

60. ribonucleoside-diphosphate reductase (UDP) (glutaredoxin)
   glutaredoxin (reduced) + UDP -> dUDP + glutaredoxin (oxidized) + H2O  (cytosol)
   Genes: Pseudomonas_E_sp._S36_bc31__testmultiplegenomes.RAST.CDS.3807

61. Sulfate Adenylyltransferase, EC 2.7.7.4
   ATP + H+ + sulfate -> 5-adenylyl sulfate(2-) + Diphosphate  (cytosol)
   Genes: Pseudomonas_E_sp._S36_bc31__testmultiplegenomes.RAST.CDS.3214 or Pseudomonas_E_sp._S36_bc31__testmultiplegenomes.RAST.CDS.3213

62. Adenylyl-Sulfate Kinase, EC 2.7.1.25
   5-adenylyl sulfate(2-) + ATP -> ADP + H+ + Phosphoadenosine phosphosulfate  (cytosol)
   Genes: Pseudomonas_E_sp._S36_bc31__testmultiplegenomes.RAST.CDS.3634 or Pseudomonas_E_sp._S36_bc31__testmultiplegenomes.RAST.CDS.3213

63. Thymidylate Synthase, EC 2.1.1.45
   dUMP + 5,10-Methylenetetrahydrofolate -> 7,8-Dihydrofolate + dTMP  (cytosol)
   Genes: Pseudomonas_E_sp._S36_bc31__testmultiplegenomes.RAST.CDS.4575

64. DTMP Kinase, EC 2.7.4.12, 2.7.4.13, 2.7.4.9
   ATP + dTMP -> ADP + dTDP  (cytosol)
   Genes: Pseudomonas_E_sp._S36_bc31__testmultiplegenomes.RAST.CDS.6028

65. Nucleoside-Diphosphate Kinase (ATP:dTDP), EC 2.7.4.6
   ATP + dTDP <-> ADP + dTTP  (cytosol)
   Genes: Pseudomonas_E_sp._S36_bc31__testmultiplegenomes.RAST.CDS.5427

66. Nucleoside triphosphate pyrophosphorylase (dttp), EC 3.6.1.19, 3.6.1.9
   dTTP + H2O -> dTMP + H+ + Diphosphate  (cytosol)
   Genes: Pseudomonas_E_sp._S36_bc31__testmultiplegenomes.RAST.CDS.5955